One subsystem of Path2Models BMID000000141303, a genome-scale metabolic model of Mycobacterium intracellulare MOTT-02: 9 reactions and 8 genes.
The model assigns no subsystems; reactions are grouped by the KEGG pathway of their KEGG reaction, so a group may be only a fragment of its pathway. Arrows are two-way because the pipeline did not curate directions.

- 2-iminoacetate <-> glycine in the intracellular. glycine oxidase (EC 1.4.3.19), encoded by OCO_46600.
- L-cysteine zwitterion + [Enzyme]-cysteine <-> L-alanine zwitterion + [Enzyme]-S-sulfanylcysteine in the intracellular. L-cysteine:[ThiI] sulfurtransferase (EC 2.8.1.7), encoded by OCO_31700 or OCO_36930.
- 2-Methyl-4-amino-5-hydroxymethylpyrimidine diphosphate + ADP <-> ATP + 4-amino-2-methyl-5-phosphonatomethylpyrimidine(2-) in the intracellular. ATP:4-amino-2-methyl-5-phosphomethylpyrimidine phosphotransferase (EC 2.7.4.7), encoded by OCO_46360.
- H(+) + ADP + 4-amino-2-methyl-5-phosphonatomethylpyrimidine(2-) <-> ATP + 4-amino-5-hydroxymethyl-2-methylpyrimidine in the intracellular. ATP:4-amino-5-hydroxymethyl-2-methylpyrimidine 5-phosphotransferase (EC 2.7.1.49), encoded by OCO_46360.
- 4-amino-5-hydroxymethyl-2-methylpyrimidine <-> 5-amino-1-(5-phosphonato-D-ribosyl)imidazol-3-ium in the intracellular. R03472, encoded by OCO_46350.
- H(+) + 2-Methyl-4-amino-5-hydroxymethylpyrimidine diphosphate + 4-methyl-5-(2-phosphonatooxyethyl)thiazole(2-) <-> diphosphate(3-) + thiamine(1+) monophosphate(2-) in the intracellular. 2-methyl-4-amino-5-hydroxymethylpyrimidine-diphosphate:4-methyl-5-(2-phosphoethyl)-thiazole 2-methyl-4-aminopyridine-5-methenyltransferase (EC 2.5.1.3), encoded by OCO_46610.
- ATP + thiamine(1+) monophosphate(2-) <-> ADP + Thiamine diphosphate in the intracellular. ATP:thiamin-phosphate phosphotransferase (EC 2.7.4.16), encoded by OCO_36480.
- H2O + Thiamine diphosphate <-> H(+) + thiamine(1+) monophosphate(2-) + phosphate in the intracellular. Thiamin diphosphate phosphohydrolase (EC 3.6.1.15), encoded by OCO_36480.
- H(+) + pyruvate + D-glyceraldehyde 3-phosphate <-> CO(2) + 1-deoxy-D-xylulose 5-phosphate(2-) in the intracellular. 1-Deoxy-D-xylulose-5-phosphate pyruvate-lyase (carboxylating) (EC 2.2.1.7), encoded by OCO_34080.

Subsystem: Thiamine metabolism